Benzoate degradation in Clostridioides difficile R20291
Subsystem of 645463.57 (emmamglass/PATHGENN), a genome-scale metabolic model of Clostridioides difficile R20291. It holds 5 reactions and 9 genes.
The model file names no subsystems; reactions are grouped by the subsystem or pathway that their identifiers have in BiGG, VMH, KEGG or MetaCyc, so a group may be only a fragment of its pathway.
Gene identifiers with a prefix, such as cdf:CD630_10580, appear to be sequence matches in KEGG and can belong to other species.

1. (S)-3-Hydroxybutanoyl-CoA:NADP+ oxidoreductase (rxn34632_c), EC 1.1.1.157
   NADPH + H+ + Acetoacetyl-CoA ⇌ NADP + (S)-3-Hydroxybutyryl-CoA  (cytosol)
   Genes: cdf:CD630_10580

2. 4-Carboxymuconolactone carboxy-lyase (rxn02483_c), EC 4.1.1.44
   4-Carboxymuconolactone + H+ → CO2 + 3-oxoadipate-enol-lactone  (cytosol)
   Genes: mhu:Mhun_2735 or rsc:RCFBP_11121

3. 4-Carboxymethylbut-3-en-4-olide enol-lactonohydrolase (rxn02144_c), EC 3.1.1.24
   3-oxoadipate-enol-lactone + H2O ⇌ 3-Oxoadipate + H+  (cytosol)
   Genes: bcl:ABC1120 or play:DNR44_016215 or prt:AUC31_05655 or mett:CIT01_04380

4. 2-Hydroxymuconate-Semialdehyde Formylhydrolase (rxn01896_c), EC 3.7.1.9
   2-Hydroxymuconic semialdehyde + H2O → Formate + H+ + Oxopent-4-enoate  (cytosol)
   Genes: pnp:IJ22_48610

5. 2,5-Dihydro-5-oxofuran-2-acetate lyase (decyclizing) (rxn15641_c), EC 5.5.1.1
   cis,cis-Muconate + H+ ⇌ (+)-Muconolactone  (cytosol)
   Genes: psuu:Psuf_018500

Genes: cdf:CD630_10580, bcl:ABC1120, play:DNR44_016215, prt:AUC31_05655, mett:CIT01_04380, mhu:Mhun_2735, rsc:RCFBP_11121, pnp:IJ22_48610, psuu:Psuf_018500